One subsystem of MAGs_co_9042 (ParkinsonLab/ChickenGIT_modeling), a genome-scale metabolic model of an organism or community that the file does not name: 5 reactions and 2 genes.

1. 3-oxoadipate:NAD+ oxidoreductase, EC 1.3.1.32
   H+ + NADH + Maleylacetate -> NAD + 3-Oxoadipate  (cytosol)
   Genes: MAGs_co_9042_fna4_60698_59274

2. 3-oxoadipate:NADP+ oxidoreductase, EC 1.3.1.32
   H+ + NADPH + Maleylacetate -> NADP + 3-Oxoadipate  (cytosol)
   Genes: MAGs_co_9042_fna4_60698_59274

3. vanillin:NAD oxidoreductase, EC 1.2.1.67
   H2O + NAD + Vanillin -> 2 H+ + NADH + Vanillate  (cytosol)
   Genes: MAGs_co_9042_fna4_60698_59271

4. Vanillin: NAD oxidoreductase (34dhbald), EC 1.2.1.67
   H2O + NAD + Protocatechualdehyde <-> H+ + NADH + Protocatechuate  (cytosol)
   Genes: MAGs_co_9042_fna4_60698_59271

5. maleylacetate reductase, EC 1.3.1.32
   H+ + NADH + 5-Methylmaleylacetate -> NAD + 2-Methyl-3-oxoadipate  (cytosol)
   Genes: MAGs_co_9042_fna4_60698_59274

Subsystem: pinoresinol degradation